One subsystem of KBase model GCF_000177635.2, a genome-scale metabolic model of Desulfurispirillum indicum S5: 11 reactions and 9 genes.
The model file names no subsystems; reactions are grouped by the subsystem or pathway that their identifiers have in BiGG, VMH, KEGG or MetaCyc, so a group may be only a fragment of its pathway.

1. CoA:apo-[acyl-carrier-protein] pantetheinephosphotransferase, EC 2.7.8.-, 2.7.8.7
   CoA + apo-ACP ⇌ Adenosine 3-5-bisphosphate + ACP  (cytosol)
   Genes: SELIN_RS12035

2. ATP:pantothenate 4'-phosphotransferase, EC 2.7.1.33
   ATP + PAN ⇌ ADP + H+ + 4-phosphopantothenate  (cytosol)
   Genes: SELIN_RS00505

3. (R)-4'-Phosphopantothenate:L-cysteine ligase, EC 6.3.2.5
   CTP + L-Cysteine + 4-phosphopantothenate → PPi + CMP + 2 H+ + (R)-4'-Phosphopantothenoyl-L-cysteine  (cytosol)
   Genes: SELIN_RS12470

4. N-[(R)-4'-Phosphopantothenoyl]-L-cysteine carboxy-lyase, EC 4.1.1.36
   H+ + (R)-4'-Phosphopantothenoyl-L-cysteine → CO2 + Phosphopantetheine  (cytosol)
   Genes: SELIN_RS12470

5. ATP:pantetheine-4'-phosphate adenylyltransferase, EC 2.7.7.3
   ATP + Phosphopantetheine ⇌ PPi + Dephospho-CoA  (cytosol)
   Genes: SELIN_RS03190

6. ATP:dephospho-CoA 3'-phosphotransferase, EC 2.7.1.24
   ATP + Dephospho-CoA → ADP + CoA + H+  (cytosol)
   Genes: SELIN_RS02145

7. (R)-4'-Phosphopantothenate:L-cysteine ligase, EC 6.3.2.5, 6.3.2.51
   ATP + L-Cysteine + 4-phosphopantothenate → PPi + AMP + 2 H+ + (R)-4'-Phosphopantothenoyl-L-cysteine  (cytosol)
   Genes: SELIN_RS12470

8. (R)-Pantoate:NADP+ 2-oxidoreductase, EC 1.1.1.169
   NADP + Pantoate ⇌ NADPH + H+ + 2-Dehydropantoate  (cytosol)
   Genes: SELIN_RS03545 or SELIN_RS08520

9. 5,10-Methylenetetrahydrofolate:3-methyl-2-oxobutanoate hydroxymethyltransferase, EC 2.1.2.11
   H2O + 3-Methyl-2-oxobutanoate + 5-10-Methylenetetrahydrofolate ⇌ Tetrahydrofolate + 2-Dehydropantoate  (cytosol)
   Genes: SELIN_RS11470

10. 2,3-Dihydroxy-3-methylbutanoate:NADP+ oxidoreductase (isomerizing), EC 1.1.1.86
   NADPH + H+ + ALCTT ⇌ NADP + 2,3-Dihydroxy-isovalerate  (cytosol)
   Genes: SELIN_RS03545

11. 2,3-Dihydroxy-3-methylbutanoate hydro-lyase, EC 4.2.1.9
   2,3-Dihydroxy-isovalerate → H2O + 3-Methyl-2-oxobutanoate  (cytosol)
   Genes: SELIN_RS00515

Subsystem: Pantothenate and CoA biosynthesis